CBS7960 (cdanielmachado/yeast_36_strains): Fructose and mannose metabolism
Organism: Saccharomyces cerevisiae S288C
6 reactions and 7 genes.
The model file names no subsystems; reactions are grouped by the subsystem or pathway that their identifiers have in BiGG, VMH, KEGG or MetaCyc, so a group may be only a fragment of its pathway.

- D-Fructose 1-phosphate <-> Dihydroxyacetone phosphate + D-Glyceraldehyde in the cytosol. D Fructose 1 phosphate D glyceraldehyde 3 phosphate lyase (EC 4.1.2.13), encoded by FBA1 [YKL060C].
- GTP + H+ + D-Mannose 1-phosphate -> GDP-D-mannose + Diphosphate in the cytosol. Mannose 1 phosphate guanylyltransferase (EC 2.7.7.13), encoded by PSA1 [YDL055C].
- D-Glucose + H+ + NADPH -> NADP+ + D-Sorbitol in the cytosol. D sorbitol reductase (EC 1.1.1.19, 1.1.1.2, 1.1.1.21), encoded by GRE3 [YHR104W].
- NAD+ + D-Sorbitol -> D-Fructose + H+ + NADH in the cytosol. D sorbitol dehydrogenase  D fructose producing (EC 1.1.1.14, 1.1.1.15), encoded by SOR1 [YJR159W].
- D Fructose 2 6 bisphosphate + H2O -> D-Fructose 6-phosphate + Phosphate in the cytosol. Fructose 2 6 bisphosphate 2 phosphatase (EC 3.1.3.46), encoded by FBP26 [YJL155C].
- ATP + D-Fructose 6-phosphate -> ADP + D Fructose 2 6 bisphosphate + H+ in the cytosol. 6 phosphofructo 2 kinase (EC 2.7.1.105), encoded by PFK26 [YIL107C] or PFK27 [YOL136C].

Genes: FBA1, FBP26, PSA1, PFK26, PFK27, SOR1, GRE3